AGORA2 Ruminococcus bicirculans ERR1022485: Reactions with no subsystem
Organism: Ruminococcus bicirculans ERR1022485
3 reactions and 8 genes.

reaction | equation | compartment | EC | gene rule | PMID
ATP synthase (four protons for one ATP) | ADP [cytosol] + 4 proton [extracellular space] + hydrogenphosphate [cytosol] => ATP [cytosol] + Water [cytosol] + 3 proton [cytosol] | several | 3.6.3.14 | (ERR1022485.contigs.RAST.CDS.2007 or ERR1022485.contigs.RAST.CDS.1384) and unknown gene and (ERR1022485.contigs.RAST.CDS.2009 or ERR1022485.contigs.RAST.CDS.1387) and unknown gene and (ERR1022485.contigs.RAST.CDS.2008 or ERR1022485.contigs.RAST.CDS.1385) and (ERR1022485.contigs.RAST.CDS.2010 or ERR1022485.contigs.RAST.CDS.1388) and unknown genes | -
frdo | Reduced ferredoxin + Nicotinamide adenine dinucleotide phosphate => Oxidized ferredoxin + proton + Nicotinamide adenine dinucleotide phosphate - reduced | cytosol | 1.18.1.2 | - | -
bio1 | 0.0030965 10-Formyltetrahydrofolate + 0.0030965 2-Demethylmenaquinone 8 + 0.0030965 5-Methyltetrahydrofolate + 0.0030965 acyl carrier protein + 0.025011 Peptidoglycan polymer (n subunits) + 0.0030965 Adenosylcobalamin + 0.42793 L-alanine + 0.0030965 S-Adenosyl-L-methionine + 0.2467 L-arginine + 0.20083 L-asparagine + 0.20083 L-aspartate + 40.1102 ATP + 0.0030965 calcium(2+) + 0.0030965 Chloride + 0.010648 cardiolipin (tetraoctadecanoyl, n-C18:0) + 0.010648 cardiolipin (14-methyl-hexadecanoyl, anteiso-C17) + 0.010648 cardiolipin (15-methyl-hexadecanoyl, iso-C17) + 0.0030965 Coenzyme A + 0.0030965 Co2+ + 0.084104 CTP + 0.0030965 Cu2+ + 0.076147 L-cysteine + 0.018383 dATP + 0.013661 dCTP + 0.013661 dGTP + DNA replication + 0.018383 dTTP + 0.0030965 Flavin adenine dinucleotide oxidized + 0.0030965 Fe2+ + 0.0030965 Fe3+ + 0.21909 L-glutamine + 0.21909 L-glutamate + 0.50987 Glycine + 0.001806 glycerol teichoic acid (n=45), linked, unsubstituted + 0.001806 glycerol teichoic acid (n=45), linked, D-ala substituted + 0.001806 glycerol teichoic acid (n=45), linked, glucose substituted + 0.0030965 Reduced glutathione + 0.13541 GTP + 35.5403 Water + 0.079264 L-histidine + 0.2418 L-isoleucine + 0.0030965 potassium + 0.37539 L-leucine + 0.28544 L-lysine + 0.1278 L-methionine + 0.0030965 magnesium + 0.0030965 Mn2+ + 0.0030965 Menaquinone 8 + 0.0030965 Nicotinamide adenine dinucleotide + 0.0030965 Nicotinamide adenine dinucleotide phosphate + 0.010648 phosphatidylethanolamine (dioctadecanoyl, n-C18:0) + 0.010648 Phosphatidylethanolamine (14-methyl-hexadecanoyl, anteiso-C17) + 0.010648 Phosphatidylethanolamine (15-methyl-hexadecanoyl, iso-C17) + 0.010648 Phosphatidylglycerol (dioctadecanoyl, n-C18:0) + 0.010648 Phosphatidylglycerol (14-methyl-hexadecanoyl, anteiso-C17) + 0.010648 Phosphatidylglycerol (15-methyl-hexadecanoyl, iso-C17) + 0.15452 L-phenylalanine + 0.0030965 Protoheme + 0.18435 L-proline + Protein biosynthesis + 0.0030965 Putrescine + 0.0030965 Pyridoxal 5-phosphate + 0.0030965 Ubiquinone-8 + 0.0030965 Riboflavin + RNA transcription + 0.17946 L-serine + 0.0030965 Siroheme + 0.0030965 sulfate + 0.0030965 Spermidine + 0.001885 minor teichoic acid (acetylgalactosamine glucose phosphate, n=30) + 0.0030965 5,6,7,8-Tetrahydrofolate + 0.0030965 Thiamine diphosphate + 0.21107 L-threonine + 0.047202 L-tryptophan + 0.12068 L-tyrosine + 0.025011 Undecaprenyl diphosphate + 0.090832 UTP + 0.35223 L-valine + 0.0030965 Zinc => 0.025011 Peptidoglycan polymer (n-1 subunits) + 40 ADP + 0.0030965 apoprotein + Produced biomass + 0.0030965 Cobinamide + 0.0030965 5,6-Dimethylbenzimidazole + 40 proton + 39.9969 hydrogenphosphate + 0.48461 Diphosphate | cytosol | - | - | -